Carbon fixation in photosynthetic organisms in Christensenella minuta
Subsystem of 626937.0 (lanl/friendlyNets), a genome-scale metabolic model of Christensenella minuta. It holds 3 reactions and 15 genes.
The model file names no subsystems; reactions are grouped by the subsystem or pathway that their identifiers have in BiGG, VMH, KEGG or MetaCyc, so a group may be only a fragment of its pathway.

- Sedoheptulose 1,7-bisphosphate <-> D-Erythrose4-phosphate + Glycerone-phosphate in the cytosol. Sedoheptulose 1,7-bisphosphate D-glyceraldehyde-3-phosphate-lyase (EC 4.1.2.-, 4.1.2.13), encoded by B1H56_RS05185 [WP_066518202.1] or B1H56_RS11720 [WP_066523520.1] or fba [WP_066522036.1] or B1H56_RS08580 [WP_066522288.1].
- D-fructose-6-phosphate + Glyceraldehyde3-phosphate <-> D-Xylulose5-phosphate + D-Erythrose4-phosphate in the cytosol. D-Fructose 6-phosphate:D-glyceraldehyde-3-phosphate glycolaldehyde transferase (EC 2.2.1.1), encoded by B1H56_RS13915 [WP_066522870.1] or B1H56_RS08565 [WP_066740095.1] or WP_197502978.1 or B1H56_RS02090 [WP_242861998.1] or B1H56_RS01680 [WP_066520659.1] or B1H56_RS11900 [WP_066520782.1] or tkt [WP_066521072.1] or B1H56_RS08560 [WP_066522872.1] or B1H56_RS01685 [WP_066520384.1] or B1H56_RS02095 [WP_066520583.1] or WP_242862017.1.
- 6-O-phosphonato-beta-D-fructofuranose + Phosphate -> H2O + Acetylphosphate + D-Erythrose4-phosphate in the cytosol. D-fructose-6-phosphate D-erythrose-4-phosphate-lyase (adding phosphate, acetyl-phosphate-forming) (EC 4.1.2.22), no gene assigned.